649756.0 (lanl/friendlyNets): One carbon pool by folate
Organism: Anaerostipes hadrus
8 reactions and 6 genes.
The model file names no subsystems; reactions are grouped by the subsystem or pathway that their identifiers have in BiGG, VMH, KEGG or MetaCyc, so a group may be only a fragment of its pathway.

- 5-Methyltetrahydrofolate + NADP <=> 5-10-Methylenetetrahydrofolate + NADPH + H+ in the cytosol. 5-methyltetrahydrofolate:NADP+ oxidoreductase (EC 1.5.1.20), encoded by CBL38648.1.
- NADP + 5-10-Methylenetetrahydrofolate <=> 5-10-Methenyltetrahydrofolate + NADPH in the cytosol. 5,10-methylenetetrahydrofolate:NADP+ oxidoreductase (EC 1.5.1.5), encoded by CBL37164.1.
- H2O + 5-10-Methenyltetrahydrofolate <=> H+ + 10-Formyltetrahydrofolate in the cytosol. 5,10-Methenyltetrahydrofolate 5-hydrolase(decyclizing) (EC 3.5.4.9), encoded by CBL37164.1.
- N-Formyl-GAR + 2 H+ + Tetrahydrofolate <=> GAR + H2O + 5-10-Methenyltetrahydrofolate in the cytosol. rxn03005 (EC 2.1.2.2), encoded by CBL38678.1.
- H2O + 5-10-Methenyltetrahydrofolate <=> H+ + 5-Formyltetrahydrofolate in the cytosol. S-Aminomethyldihydrolipoylprotein:(6S)-tetrahydrofolate aminomethyltransferase (ammonia-forming) (EC 2.1.2.10), encoded by CBL38353.1.
- 5-Formyltetrahydrofolate + ATP => ADP + Phosphate + 5-10-Methenyltetrahydrofolate in the cytosol. 5-Formyltetrahydrofolate cyclo-ligase (ADP-forming) (EC 6.3.3.2), encoded by CBL37226.1.
- NADP + Tetrahydrofolate <=> NADPH + H+ + Dihydrofolate in the cytosol. 5,6,7,8-Tetrahydrofolate:NADP+ oxidoreductase (EC 1.5.1.3), encoded by CBL39413.1.
- Dihydrofolate + NADP <=> Folate + NADPH + H+ in the cytosol. Dihydrofolate:NADP+ oxidoreductase (EC 1.5.1.3), encoded by CBL39413.1.

Genes: CBL38648.1, CBL37164.1, CBL37226.1, CBL38678.1, CBL38353.1, CBL39413.1